MetaCyc:sucrose degradation II (sucrose synthase) in an organism or community that the file does not name
Subsystem of Model Exported from COBRA Toolbox (emilpaulitz/PCM), a genome-scale metabolic model of an organism or community that the file does not name. It holds 10 reactions and 4 genes.

1. Phosphoglucomutase, EC 5.4.2.2
   beta-D-glucose 6-phosphate => Glucose 1-phosphate  (chloroplast)
   Genes: ATTsu_0_5G50800

2. Phosphoglucomutase (reversible), EC 5.4.2.2
   Glucose 1-phosphate => beta-D-glucose 6-phosphate  (chloroplast)
   Genes: ATTsu_0_5G50800

3. alpha-D-glucose 1,6-phosphomutase, EC 5.4.2.2
   2 H+, proton + Glucose 1-phosphate => D-Glucose 6-phosphate  (chloroplast)
   Genes: ATTsu_0_5G50800

4. alpha-D-glucose 1,6-phosphomutase (reversible), EC 5.4.2.2
   D-Glucose 6-phosphate => 2 H+, proton + Glucose 1-phosphate  (chloroplast)
   Genes: ATTsu_0_5G50800

5. ATP:D-fructose 6-phosphotransferase
   Adenosine 5-triphosphate + H+, proton + beta-D-Fructose => Adenosine 5-diphosphate + D-Fructose 6-phosphate  (chloroplast)
   Genes: ATTsu_0_1G59290

6. ATP:D-fructose 6-phosphotransferase (reversible)
   Adenosine 5-diphosphate + D-Fructose 6-phosphate => Adenosine 5-triphosphate + H+, proton + beta-D-Fructose  (chloroplast)
   Genes: ATTsu_0_1G59290

7. UDPG pyrophosphorylase, EC 2.7.7.9
   Uridine triphosphate + H+, proton + Glucose 1-phosphate => Diphosphate, Pyrophosphate + UDP-Glucose  (chloroplast)
   Genes: ATTsu_0_3G51610

8. UDPG pyrophosphorylase (reversible), EC 2.7.7.9
   Diphosphate, Pyrophosphate + UDP-Glucose => Uridine triphosphate + H+, proton + Glucose 1-phosphate  (chloroplast)
   Genes: ATTsu_0_3G51610

9. alpha-D-Glucose 6-phosphate ketol-isomerase (reversible), EC 5.3.1.9
   D-Fructose 6-phosphate => alpha-D-Glucose 6-phosphate  (chloroplast)
   Genes: ATTsu_0_4G31750

10. alpha-D-Glucose 6-phosphate ketol-isomerase, EC 5.3.1.9
   alpha-D-Glucose 6-phosphate => D-Fructose 6-phosphate  (chloroplast)
   Genes: ATTsu_0_4G31750

Genes: ATTsu_0_5G50800, ATTsu_0_4G31750, ATTsu_0_1G59290, ATTsu_0_3G51610